Histidine metabolism in Escherichia coli str. K-12 substr. MG1655
Subsystem of m9-EX_glyc_e5.0-deletion_Ar2Context_Model (extrevaro/e-merlin), a genome-scale metabolic model of Escherichia coli str. K-12 substr. MG1655. It holds 10 reactions and 9 genes.
The model file names no subsystems; reactions are grouped by the subsystem or pathway that their identifiers have in BiGG, VMH, KEGG or MetaCyc, so a group may be only a fragment of its pathway.

1. Phosphoribosylpyrophosphate synthetase (PRPPS), EC 2.7.6.1
   ATP C10H12N5O13P3 + Alpha-D-Ribose 5-phosphate <-> AMP C10H12N5O7P + H+ + 5-Phospho-alpha-D-ribose 1-diphosphate  (cytosol)
   Genes: prs [b1207]

2. ATP phosphoribosyltransferase (ATPPRT), EC 2.4.2.17
   ATP C10H12N5O13P3 + 5-Phospho-alpha-D-ribose 1-diphosphate -> Diphosphate + 1-(5-Phosphoribosyl)-ATP  (cytosol)
   Genes: hisG [b2019]

3. Phosphoribosyl-ATP pyrophosphatase (PRATPP), EC 3.6.1.31
   H2O + 1-(5-Phosphoribosyl)-ATP -> H+ + Diphosphate + 1-(5-Phosphoribosyl)-AMP  (cytosol)
   Genes: hisI [b2026]

4. Phosphoribosyl-AMP cyclohydrolase (PRAMPC), EC 3.5.4.19
   H2O + 1-(5-Phosphoribosyl)-AMP -> 1-(5-Phosphoribosyl)-5-[(5-phosphoribosylamino)methylideneamino]imidazole-4-carboxamide  (cytosol)
   Genes: hisI [b2026]

5. 1-(5-phosphoribosyl)-5-[(5-phosphoribosylamino)methylideneamino)imidazole-4-carboxamide isomerase (PRMICI), EC 5.3.1.16
   1-(5-Phosphoribosyl)-5-[(5-phosphoribosylamino)methylideneamino]imidazole-4-carboxamide <-> 5-[(5-phospho-1-deoxyribulos-1-ylamino)methylideneamino]-1-(5-phosphoribosyl)imidazole-4-carboxamide  (cytosol)
   Genes: hisA [b2024]

6. Imidazole-glycerol-3-phosphate synthase (IG3PS), EC 2.4.2.-, 4.1.3.-, 4.3.2.
   L-Glutamine + 5-[(5-phospho-1-deoxyribulos-1-ylamino)methylideneamino]-1-(5-phosphoribosyl)imidazole-4-carboxamide -> 5-Amino-1-(5-Phospho-D-ribosyl)imidazole-4-carboxamide + D-erythro-1-(Imidazol-4-yl)glycerol 3-phosphate + L-Glutamate + H+  (cytosol)
   Genes: hisH [b2023] and hisF [b2025]

7. Imidazoleglycerol-phosphate dehydratase (IGPDH), EC 4.2.1.19
   D-erythro-1-(Imidazol-4-yl)glycerol 3-phosphate -> H2O + 3-(Imidazol-4-yl)-2-oxopropyl phosphate  (cytosol)
   Genes: hisB [b2022]

8. Histidinol-phosphate transaminase (HSTPT), EC 2.6.1.9
   L-Glutamate + 3-(Imidazol-4-yl)-2-oxopropyl phosphate -> 2-Oxoglutarate + L-Histidinol phosphate  (cytosol)
   Genes: hisC [b2021]

9. Histidinol-phosphatase (HISTP), EC 3.1.3.15
   H2O + L-Histidinol phosphate -> L-Histidinol + Phosphate  (cytosol)
   Genes: hisB [b2022]

10. Histidinol dehydrogenase (HISTD), EC 1.1.1.23
   H2O + L-Histidinol + 2 Nicotinamide adenine dinucleotide -> 3 H+ + L-Histidine + 2 Nicotinamide adenine dinucleotide - reduced  (cytosol)
   Genes: hisD [b2020]